NAD Metabolism in an organism or community that the file does not name
Subsystem of SRR9206473.asm1 (Gibbons-Lab/2021_microbiome_course_data), a genome-scale metabolic model of an organism or community that the file does not name. It holds 5 reactions and 3 genes.
The model file names no subsystems; reactions are grouped by the subsystem or pathway that their identifiers have in BiGG, VMH, KEGG or MetaCyc, so a group may be only a fragment of its pathway.

1. Nicotinate-mononucleotide adenylyltransferase (NADS2), EC 6.3.5.1
   ATP + Deamino-NAD+ + L-Glutamine + H2O => AMP + L-Glutamate + H+ + NAD+ + Diphosphate  (cytosol)
   Genes: k141_2762_58
   Rhea 24384, 24385; KEGG R00257; MetaNetX MNXR97678

2. Nicotinamide ribonucleotide phosphohydrolase (NMNHYD), EC 3.1.3.-, 3.1.3.5
   H2O + NMN => Phosphate + N Ribosylnicotinamide  (cytosol)
   Genes: k141_1877_7
   Rhea 30815, 30816; KEGG R02323; MetaNetX MNXR101970

3. Purine nucleoside phosphorylase (PNP), EC 2.4.2.1
   Phosphate + N Ribosylnicotinamide <=> H+ + Nicotinamide + Alpha-D-Ribose 1-phosphate  (cytosol)
   Genes: k141_1218_269
   KEGG R02294; MetaNetX MNXR103048

4. Nucleotide phosphatase (NP1), EC 2.4.2.1
   H+ + Nicotinate + Alpha-D-Ribose 1-phosphate => Nicotinate D-ribonucleoside + Phosphate  (cytosol)
   Genes: k141_1218_269
   KEGG R02295; MetaNetX MNXR102011

5. 5'-nucleotidase (NT5C), EC 3.1.3.-, 3.1.3.5
   H2O + Nicotinate D-ribonucleotide => Nicotinate D-ribonucleoside + Phosphate  (cytosol)
   Genes: k141_1877_7
   Rhea 30935, 30936; KEGG R03346; MetaNetX MNXR102027